iIS312_Epimastigote_20260219_7166 (ranaabarghout/kinGEMs): Transport, Nuclear
Organism: an organism or community that the file does not name
14 reactions.
The model file names no subsystems; reactions are grouped by the subsystem or pathway that their identifiers have in BiGG, VMH, KEGG or MetaCyc, so a group may be only a fragment of its pathway.

- CMP [cytosol] -> CMP [nucleus]. CMP transport, diffusion, nucleus, no gene assigned.
- UDP [cytosol] -> UDP [nucleus]. Udp intracellular transport, nucleus, no gene assigned. MetaNetX MNXR105076.
- DTDP [cytosol] -> DTDP [nucleus]. DTDP nuclear transport, no gene assigned. MetaNetX MNXR97803.
- DTTP [cytosol] -> DTTP [nucleus]. DTTP diffusion in nucleus, no gene assigned. MetaNetX MNXR97810.
- Reduced tryparedoxin [cytosol] -> Reduced tryparedoxin [nucleus]. TRPDRD nuclear transport, no gene assigned.
- Oxidized tryparedoxin [cytosol] -> Oxidized tryparedoxin [nucleus]. TRPDOX nuclear transport, no gene assigned.
- DUMP [cytosol] -> DUMP [nucleus]. DUMP nuclear transport, no gene assigned. MetaNetX MNXR97813.
- DIDP; 2'-deoxyinosine-5'-diphosphate(3-) [cytosol] -> DIDP; 2'-deoxyinosine-5'-diphosphate(3-) [nucleus]. DIDP nuclear transport, no gene assigned. MetaNetX MNXR97458.
- DITP(4-) [cytosol] -> DITP(4-) [nucleus]. DITP nuclear transport, no gene assigned. MetaNetX MNXR97482.
- GTP [cytosol] -> GTP [nucleus]. GTP diffusion in nucleus, no gene assigned. MetaNetX MNXR100462.
- DGTP [cytosol] -> DGTP [nucleus]. DGTP diffusion in nucleus, no gene assigned. MetaNetX MNXR97328.
- DCTP [cytosol] -> DCTP [nucleus]. DCTP diffusion in nucleus, no gene assigned. MetaNetX MNXR97205.
- IDP [cytosol] -> IDP [nucleus]. IDP nuclear transport, no gene assigned. MetaNetX MNXR100809.
- ITP [cytosol] -> ITP [nucleus]. ITP nuclear transport, no gene assigned. MetaNetX MNXR100893.